One subsystem of Model Exported from COBRA Toolbox (emilpaulitz/PCM), a genome-scale metabolic model of an organism or community that the file does not name: 10 reactions and 7 genes.

- H+, proton + Arogenate + 1.7 prot_G00218 -> H2O, water + CO2, carbon dioxide + Phenylalanine in the chloroplast. AGN dehydratase (EC 4.2.1.91), encoded by ATTsu_0_1G17090.
- H+, proton + Arogenate + 1.75027 prot_G00590 -> H2O, water + CO2, carbon dioxide + Phenylalanine in the chloroplast. AGN dehydratase (EC 4.2.1.91), encoded by ATTsu_0_2G27260.
- H+, proton + Arogenate + 1.6036 prot_G00687 -> H2O, water + CO2, carbon dioxide + Phenylalanine in the chloroplast. AGN dehydratase (EC 4.2.1.91), encoded by ATTsu_0_3G17000.
- H+, proton + Arogenate + 1.74148 prot_G01530 -> H2O, water + CO2, carbon dioxide + Phenylalanine in the chloroplast. AGN dehydratase (EC 4.2.1.91), encoded by ATTsu_0_5G29530.
- Chorismate + 2.43769e-05 prot_G00847 -> Prephenate in the chloroplast. Chorismate pyruvatemutase (EC 5.4.99.5), encoded by ATTsu_0_3G38100.
- Prephenate + 9.47732e-05 prot_G00847 -> Chorismate in the chloroplast. Chorismate pyruvatemutase (reversible) (EC 5.4.99.5), encoded by ATTsu_0_3G38100.
- Aspartate + Prephenate + 0.217949 prot_Q9SIE1 -> Oxaloacetate + Arogenate in the chloroplast. L-arogenate:2-oxoglutarate aminotransferase (reversible) (EC 2.6.1.57, 2.6.1.78), encoded by At2g22250. Imported from aragem model, gpr from Uniprot
- Oxaloacetate + Arogenate + 0.0283333 prot_Q9SIE1 -> Aspartate + Prephenate in the chloroplast. L-arogenate:2-oxoglutarate aminotransferase (EC 2.6.1.57, 2.6.1.78), encoded by At2g22250. Imported from aragem model, gpr from Uniprot
- Glutamate + Prephenate + 0.196343 prot_G00598 -> alpha-Ketoglutarate, 2-Oxoglutarate + Arogenate in the chloroplast. L-arogenate:2-oxoglutarate aminotransferase (reversible) (EC 2.6.1.79), encoded by ATTsu_0_2G22060.
- alpha-Ketoglutarate, 2-Oxoglutarate + Arogenate + 0.0589028 prot_G00598 -> Glutamate + Prephenate in the chloroplast. L-arogenate:2-oxoglutarate aminotransferase (EC 2.6.1.79), encoded by ATTsu_0_2G22060.

Genes: ATTsu_0_1G17090, ATTsu_0_2G27260, ATTsu_0_3G17000, ATTsu_0_5G29530, ATTsu_0_3G38100, At2g22250, ATTsu_0_2G22060

Subsystem: MetaCyc:L-phenylalanine biosynthesis II